1009464.3 (emmamglass/PATHGENN): Tyrosine metabolism
Organism: Gardnerella vaginalis HMP9231
5 reactions and 5 genes.
The model file names no subsystems; reactions are grouped by the subsystem or pathway that their identifiers have in BiGG, VMH, KEGG or MetaCyc, so a group may be only a fragment of its pathway.
Identifiers like gvg:HMPREF0421_20841 are KEGG genes, often of other species, which seem to stand in for this genome's matching genes.

1. 3,4-Dihydroxyphenylglycolaldehyde Reductase, EC 1.1.1.1
   3,4-Dihydroxymandelaldehyde + NADH + H+ ⇌ 3,4-Dihydroxyphenylethyleneglycol + NAD  (cytosol)
   Genes: gvg:HMPREF0421_20841 or gvh:HMPREF9231_0240

2. 3,4-Dihydroxy-L-Phenylalanine:Oxygen 4,5-Oxidoreductase (Recyclizing), EC 1.13.11.-, 1.13.11.29
   L-Dopa + O2 → 4-(L-Alanin-3-yl)-2-hydroxy-cis,cis-muconate 6-semialdehyde + H+  (cytosol)
   Genes: mtv:RVBD_0781

3. 5-Oxopent-3-ene-1,2,5-tricarboxylate carboxy-lyase, EC 4.1.1.68
   5-Carboxy-2-oxohept-3-enedioate + H+ → 2-Hydroxyhepta-2,4-dienedioate + CO2  (cytosol)
   Genes: aad:TC41_0457

4. rxn02885, EC 5.3.2.M1, 5.3.3.-
   2-Oxohept-3-enedioate ⇌ 2-Hydroxyhepta-2,4-dienedioate  (cytosol)
   Genes: aad:TC41_0457

5. 3-(4-Hydroxyphenyl)pyruvate keto-enol-isomerase, EC 5.3.2.1
   p-hydroxyphenylpyruvate → 4-Hydroxy-enol-phenylpyruvate  (cytosol)
   Genes: nop:Nos7524_1812

Genes: gvg:HMPREF0421_20841, gvh:HMPREF9231_0240, mtv:RVBD_0781, aad:TC41_0457, nop:Nos7524_1812